Phosphotransferase system (PTS) - Listeria monocytogenes CLIP 80459 (serotype 4b)
KEGG pathway lmc02060
Organism: Listeria monocytogenes CLIP 80459 (serotype 4b) (Prokaryotes > Bacteria > Bacilli > Listeria)
Derived from the reference map by orthology, which does not show that the pathway is active here.
Class: Environmental Information Processing > Membrane transport

Interactions and regulation (reference wiring, genes placed by orthology)
Key: -> activation, -| inhibition, => induced expression, =| repressed expression, --- binding, -+- dissociation, ..> indirect effect, -/- lost interaction, ... state change.
Lm4b_01023 [ptsI] -> ptsH (phosphorylation)
ptsH -> Lm4b_01037 [crr]; Lm4b_01670 [scrA]; Lm4b_00030 [bglF]/Lm4b_01055 [bglF]/Lm4b_02747 [bglF]; the complex of Lm4b_01265 [treB] + Lm4b_01037 [crr]; the complex of Lm4b_00043 [celB] group (Lm4b_00043 [celB], Lm4b_00326 [celB], Lm4b_00392 [celB], Lm4b_00894 [celB], Lm4b_00921 [celB], Lm4b_00935 [celB], Lm4b_02329 [celB], Lm4b_02657 [celB], Lm4b_02682 [celB], Lm4b_02738 [celB], Lm4b_02759 [celB]) + Lm4b_00327 [celA] group (Lm4b_00327 [celA], Lm4b_00393 [celA], Lm4b_00893 [celA], Lm4b_00934 [celA], Lm4b_01108 [celA], Lm4b_01734 [celA], Lm4b_02328 [celA], Lm4b_02343 [celA], Lm4b_02656 [celA], Lm4b_02737 [celA], Lm4b_02758 [celA]) + Lm4b_00329 [celC] group (Lm4b_00329 [celC], Lm4b_00892 [celC], Lm4b_00936 [celC], Lm4b_01733 [celC], Lm4b_02286 [celC], Lm4b_02327 [celC], Lm4b_02658 [celC], Lm4b_02740 [celC], Lm4b_02756 [celC]); Lm4b_02770 [cmtB]/Lm4b_02772 [mtlA]; the complex of Lm4b_00027 [manZ]/Lm4b_00101 [manZ]/Lm4b_00796 [manZ] + Lm4b_00026 [manY]/Lm4b_00100 [manY]/Lm4b_00797 [manY] + Lm4b_00024 [manXa] group (Lm4b_00024 [manXa], Lm4b_00799 [manXa], Lm4b_02009 [manXa], Lm4b_00099 [manX]); the complex of Lm4b_00569 [srlE] + Lm4b_00568 [srlB] + Lm4b_00570 [srlA]; the complex of Lm4b_00529 [gatB]/Lm4b_02118 [gatB]/Lm4b_02639 [gatB] + Lm4b_00530 [gatC]/Lm4b_02117 [gatC]/Lm4b_02638 [gatC] + Lm4b_00525 [gatA]/Lm4b_02119 [gatA]/Lm4b_02640 [gatA]; the complex of Lm4b_02615 [ulaA] + Lm4b_02617 [ulaC] + Lm4b_02616 [ulaB]; the complex of Lm4b_02012 [gfrD] + Lm4b_02013 [gfrC] + Lm4b_02014 [gfrB] (phosphorylation)
Lm4b_01037 [crr] is linked to D-Glucose 6-phosphate (relation type not given)
The complex of Lm4b_00027 [manZ]/Lm4b_00101 [manZ]/Lm4b_00796 [manZ] + Lm4b_00026 [manY]/Lm4b_00100 [manY]/Lm4b_00797 [manY] + Lm4b_00024 [manXa] group is linked to D-Mannose 6-phosphate (relation type not given)
Lm4b_01037 [crr] is linked to Maltose 6'-phosphate/D-Glucose 6-phosphate (relation type not given)
The complex of Lm4b_02012 [gfrD] + Lm4b_02013 [gfrC] + Lm4b_02014 [gfrB] is linked to Fructoselysine 6-phosphate/Glucoselysine-6-phosphate (relation type not given)
Lm4b_00030 [bglF]/Lm4b_01055 [bglF]/Lm4b_02747 [bglF] is linked to Arbutin 6-phosphate/Salicin 6-phosphate (relation type not given)
Lm4b_01670 [scrA] is linked to Sucrose 6-phosphate (relation type not given)
Lm4b_01037 [crr] is linked to Arbutin 6-phosphate/Salicin 6-phosphate/6-Phospho-beta-D-glucosyl-(1,4)-D-glucose (relation type not given)
Lm4b_01037 [crr] is linked to N-Acetylmuramic acid 6-phosphate (relation type not given)
The complex of Lm4b_01265 [treB] + Lm4b_01037 [crr] is linked to alpha,alpha'-Trehalose 6-phosphate (relation type not given)
The complex of Lm4b_00529 [gatB]/Lm4b_02118 [gatB]/Lm4b_02639 [gatB] + Lm4b_00530 [gatC]/Lm4b_02117 [gatC]/Lm4b_02638 [gatC] + Lm4b_00525 [gatA]/Lm4b_02119 [gatA]/Lm4b_02640 [gatA] is linked to Galactitol 1-phosphate (relation type not given)
The complex of Lm4b_00569 [srlE] + Lm4b_00568 [srlB] + Lm4b_00570 [srlA] is linked to Sorbitol 6-phosphate (relation type not given)
Lm4b_02770 [cmtB]/Lm4b_02772 [mtlA] is linked to D-Mannitol 1-phosphate (relation type not given)
The complex of Lm4b_02615 [ulaA] + Lm4b_02617 [ulaC] + Lm4b_02616 [ulaB] is linked to L-Ascorbate 6-phosphate (relation type not given)
The complex of Lm4b_00043 [celB] group + Lm4b_00327 [celA] group + Lm4b_00329 [celC] group is linked to N,N'-Diacetylchitobiose 6'-phosphate/6-Phospho-beta-D-glucosyl-(1,4)-D-glucose (relation type not given)
ptsH -> fruA group (fruA, Lm4b_00377 [fruA], Lm4b_00424 [fruA], Lm4b_00448 [fruA], Lm4b_02159 [fruA], Lm4b_02707 [fruA], Lm4b_00423 [fruAb], Lm4b_00447 [fruAb], Lm4b_02160 [fruAb], Lm4b_00376 [fruB], Lm4b_00422 [fruB], Lm4b_00446 [fruB], Lm4b_02161 [fruB]) (phosphorylation)
D-Glucose is linked to Lm4b_01037 [crr] (relation type not given)
D-Mannose is linked to the complex of Lm4b_00027 [manZ]/Lm4b_00101 [manZ]/Lm4b_00796 [manZ] + Lm4b_00026 [manY]/Lm4b_00100 [manY]/Lm4b_00797 [manY] + Lm4b_00024 [manXa] group (relation type not given)
fruB/Lm4b_02116 [fruK] is linked to beta-D-Fructose 1,6-bisphosphate (relation type not given)
Maltose/D-Glucose is linked to Lm4b_01037 [crr] (relation type not given)
Fructoselysine/Glucoselysine is linked to the complex of Lm4b_02012 [gfrD] + Lm4b_02013 [gfrC] + Lm4b_02014 [gfrB] (relation type not given)
Sucrose is linked to Lm4b_01670 [scrA] (relation type not given)
Arbutin/Salicin is linked to Lm4b_00030 [bglF]/Lm4b_01055 [bglF]/Lm4b_02747 [bglF] (relation type not given)
Arbutin/Salicin/Cellobiose is linked to Lm4b_01037 [crr] (relation type not given)
alpha,alpha-Trehalose is linked to the complex of Lm4b_01265 [treB] + Lm4b_01037 [crr] (relation type not given)
N-Acetylmuramate is linked to Lm4b_01037 [crr] (relation type not given)
D-Sorbitol is linked to the complex of Lm4b_00569 [srlE] + Lm4b_00568 [srlB] + Lm4b_00570 [srlA] (relation type not given)
Galactitol is linked to the complex of Lm4b_00529 [gatB]/Lm4b_02118 [gatB]/Lm4b_02639 [gatB] + Lm4b_00530 [gatC]/Lm4b_02117 [gatC]/Lm4b_02638 [gatC] + Lm4b_00525 [gatA]/Lm4b_02119 [gatA]/Lm4b_02640 [gatA] (relation type not given)
Mannitol is linked to Lm4b_02770 [cmtB]/Lm4b_02772 [mtlA] (relation type not given)
Ascorbate is linked to the complex of Lm4b_02615 [ulaA] + Lm4b_02617 [ulaC] + Lm4b_02616 [ulaB] (relation type not given)
Cellobiose/Chitobiose is linked to the complex of Lm4b_00043 [celB] group + Lm4b_00327 [celA] group + Lm4b_00329 [celC] group (relation type not given)

Genes
Lm4b_01023: Putative phosphotransferase system enzyme I [K08483; EC 2.7.3.9]
ptsH (Lm4b_01022): PTS phosphocarrier protein Hpr (histidine containing protein) [K02784]
Lm4b_01037: Putative phosphotransferase system glucose-specific enzyme IIA [K02777; EC 2.7.1.-]
Lm4b_01670: Putative sucrose-specific PTS system IIBC component [K02810; EC 2.7.1.211]
Lm4b_00030: Putative PTS system, beta-glucosides specific enzyme IIABC [K02757; EC 2.7.1.-]
Lm4b_01055: Putative phosphotransferase system (PTS) beta-glucoside-specific enzyme IIABC [K02757; EC 2.7.1.-]
Lm4b_02747: Putative PTS beta-glucoside-specific enzyme II ABC [K02757; EC 2.7.1.-]
Lm4b_01265: Putative PTS system trehalose specific enzyme IIBC [K02819; EC 2.7.1.201]
Lm4b_02770: Putative phosphotransferase system mannitol-specific enzyme IIA [K02798; EC 2.7.1.197]
Lm4b_02772: Putative phosphotransferase system mannitol-specific enzyme IIBC [K02800; EC 2.7.1.197]
Lm4b_00329: Putative PTS beta-glucoside-specific enzyme IIA component [K02759; EC 2.7.1.196, 2.7.1.205]
Lm4b_00892: Putative PTS system enzyme IIA component [K02759; EC 2.7.1.196, 2.7.1.205]
Lm4b_00936: Putative phosphotransferase system enzyme IIA [K02759; EC 2.7.1.196, 2.7.1.205]
Lm4b_01733: Putative phosphotransferase system (PTS) lichenan-specific enzyme IIA component [K02759; EC 2.7.1.196, 2.7.1.205]
Lm4b_02286: Putative phosphotransferase system (PTS) beta-glucoside-specific enzyme IIA [K02759; EC 2.7.1.196, 2.7.1.205]
Lm4b_02327: Putative PTS system, cellobiose-specific enzyme IIA component [K02759; EC 2.7.1.196, 2.7.1.205]
Lm4b_02658: Putative cellobiose phosphotransferase enzyme IIA component [K02759; EC 2.7.1.196, 2.7.1.205]
Lm4b_02740: Putative PTS cellobiose-specific enzyme IIA [K02759; EC 2.7.1.196, 2.7.1.205]
Lm4b_02756: Putative cellobiose PTS enzyme IIA [K02759; EC 2.7.1.196, 2.7.1.205]
Lm4b_00327: Putative PTS beta-glucoside-specific enzyme IIB component [K02760; EC 2.7.1.196, 2.7.1.205]
Lm4b_00393: Putative PTS betaglucoside-specific enzyme IIB component [K02760; EC 2.7.1.196, 2.7.1.205]
Lm4b_00893: Putative PTS system, beta-glucoside enzyme IIB component [K02760; EC 2.7.1.196, 2.7.1.205]
Lm4b_00934: Putative PTS system, IIB component [K02760; EC 2.7.1.196, 2.7.1.205]
Lm4b_01108: Putative PTS system, cellobiose-specific IIB component (cel A) [K02760; EC 2.7.1.196, 2.7.1.205]
Lm4b_01734: Putative phosphotransferase system (PTS) lichenan-specific enzyme IIB component [K02760; EC 2.7.1.196, 2.7.1.205]
Lm4b_02328: Putative PTS system, cellobiose-specific enzyme IIB component [K02760; EC 2.7.1.196, 2.7.1.205]
Lm4b_02343: Putative phosphotransferase system (PTS) beta-glucoside-specific enzyme IIB component [K02760; EC 2.7.1.196, 2.7.1.205]
Lm4b_02656: Putative cellobiose phosphotransferase enzyme IIB component [K02760; EC 2.7.1.196, 2.7.1.205]
Lm4b_02737: Putative PTS cellobiose-specific enzyme IIB [K02760; EC 2.7.1.196, 2.7.1.205]
Lm4b_02758: Putative PTS, cellobiose-specific IIB component [K02760; EC 2.7.1.196, 2.7.1.205]
Lm4b_00043: Putative PTS system, cellobiose-specific IIC component [K02761]
Lm4b_00326: Putative PTS beta-glucoside-specific enzyme IIC component [K02761]
Lm4b_00392: Putative PTS betaglucoside-specific enzyme IIC component [K02761]
Lm4b_00894: Putative PTS system, Lichenan-specific enzyme IIC component [K02761]
Lm4b_00921: Putative PTS system, cellobiose-specific IIC component [K02761]
Lm4b_00935: Putative phosphotransferase system enzyme IIC [K02761]
Lm4b_02329: Putative PTS system,cellobiose-specific enzyme IIC component [K02761]
Lm4b_02657: Putative cellobiose phosphotransferase enzyme IIC component [K02761]
Lm4b_02682: Putative PTS system, cellobiose-specific enzyme IIC [K02761]
Lm4b_02738: Putative PTS cellobiose-specific enzyme IIC [K02761]
Lm4b_02759: Putative cellobiose phosphotransferase system enzyme IIC [K02761]
Lm4b_00024: Putative PTS system, fructose-specific IIA component [K02793; EC 2.7.1.191]
Lm4b_00799: Putative mannose-specific phosphotransferase system (PTS) component IIA [K02793; EC 2.7.1.191]
Lm4b_02009: Putative PTS mannose-specific enzyme IIA component [K02793; EC 2.7.1.191]
Lm4b_00099: Putative PTS system mannose-specific, IIAB component [K02794; EC 2.7.1.191]
Lm4b_00026: Putative PTS system, fructose-specific IIC component [K02795]
Lm4b_00100: Putative PTS system mannose-specific, IIC component [K02795]
Lm4b_00797: Putative mannose-specific phosphotransferase system (PTS) component IIC [K02795]
Lm4b_00027: Putative PTS system, mannose-specific IID component [K02796]
Lm4b_00101: Putative PTS system mannose-specific, IID component [K02796]
Lm4b_00796: Putative mannose-specific phosphotransferase system (PTS) component IID [K02796]
Lm4b_02014: Putative PTS mannose-specific enzyme IIB component [K19507; EC 2.7.1.-]
Lm4b_02013: Putative PTS mannose-specific enzyme IIC component [K19508]
Lm4b_02012: Putative PTS mannose-specific enzyme IID component [K19509]
Lm4b_00568: Putative PTS system, glucitol/sorbitol-specific enzyme IIA component [K02781; EC 2.7.1.198]
Lm4b_00569: Putative PTS system, glucitol/sorbitol-specific enzyme IIBC component [K02782; EC 2.7.1.198]
Lm4b_00570: Putative PTS system, glucitol/sorbitol-specific enzyme II CII component [K02783]
Lm4b_00525: Putative PTS fructose-specific enzyme IIA component [K02773; EC 2.7.1.200]
Lm4b_02119: Putative PTS system galactitol-specific enzyme IIA component [K02773; EC 2.7.1.200]
Lm4b_02640: Putative PTS system galactitol-specific enzyme IIA component [K02773; EC 2.7.1.200]
Lm4b_00529: Putative PTS system, Galactitol-specific IIB component [K02774; EC 2.7.1.200]
Lm4b_02118: Putative PTS system galactitol-specific enzyme IIB component [K02774; EC 2.7.1.200]
Lm4b_02639: Putative PTS system galactitol-specific enzyme IIB component [K02774; EC 2.7.1.200]
Lm4b_00530: Putative PTS system, Galactitol-specific IIC component [K02775]
Lm4b_02117: Putative PTS system galactitol-specific enzyme IIC component [K02775]
Lm4b_02638: Putative PTS system galactitol-specific enzyme IIC component [K02775]
Lm4b_02617: Putative mannitol-specific PTS enzyme IIA component [K02821; EC 2.7.1.194]
Lm4b_02616: Putative hypothetical PTS enzyme IIB component [K02822; EC 2.7.1.194]
Lm4b_02615: Putative hypothetical PTS enzyme IIC component [K03475]
Lm4b_00377: Putative PTS system, fructose-specific enzyme IIBC component [K02770; EC 2.7.1.202]
Lm4b_00424: Putative fructose-specific phosphotransferase enzyme IIC [K02770; EC 2.7.1.202]
Lm4b_00448: Putative PTS fructose-specific enzyme IIC component [K02770; EC 2.7.1.202]
Lm4b_02159: Putative PTS system, fructose-specific enzyme IIC component [K02770; EC 2.7.1.202]
fruA (Lm4b_02299): Putative phosphotransferase system (PTS) fructose-specific enzyme IIABC component [K02770; EC 2.7.1.202]
Lm4b_02707: Putative PTS system, fructose-specific IIABC component [K02770; EC 2.7.1.202]
Lm4b_00423: Putative fructose-specific phosphotransferase enzyme IIB [K02769; EC 2.7.1.202]
Lm4b_00447: Putative PTS fructose-specific enzyme IIB component [K02769; EC 2.7.1.202]
Lm4b_02160: Putative PTS system, fructose-specific enzyme IIB component [K02769; EC 2.7.1.202]
Lm4b_00376: Putative PTS system, enzyme IIA component [K02768; EC 2.7.1.202]
Lm4b_00422: Putative phosphotransferase system enzyme IIA [K02768; EC 2.7.1.202]
Lm4b_00446: Putative PTS fructose-specific enzyme IIA component [K02768; EC 2.7.1.202]
Lm4b_02161: Putative PTS system, fructose-specific enzyme IIA component [K02768; EC 2.7.1.202]
Lm4b_02116: Putative 1-phosphofructokinase [K00882; EC 2.7.1.56]
fruB (Lm4b_02300): fructose-1-phosphate kinase [K00882; EC 2.7.1.56]
